One subsystem of AGORA2 Campylobacter coli 2553, a genome-scale metabolic model of Campylobacter coli 2553, version 2.01: 3 reactions and 1 gene.

reaction | equation | compartment | EC | gene rule | PMID
7alpha,12alpha-dihydroxy-3-oxochol-4-enoate hydro-lyase | 7alpha,12alpha-Dihydroxy-3-oxochol-4-enoate <-> H2O + 12alpha-Hydroxy-3-oxochola-4,6-dienoate | cytosol | - | eno [WP_002779413.1] | -
Glycodeoxycholate hydrolysis by bile salt hydrolase (EC 3.5.1.24), periplasmatic | Glycodeoxycholic Acid + H2O -> deoxycholic acid + Glycine + H+ | periplasm | - | - | -
Taurodeoxycholate hydrolysis by bile salt hydrolase (EC 3.5.1.24), periplasmatic | H2O + Taurodeoxycholic acid -> deoxycholic acid + Taurine | periplasm | - | - | -

Subsystem: Bile acid metabolism